A KEGG organism pathway
Organism: Coccinella septempunctata (seven-spotted ladybird) (Eukaryotes > Animals > Insects > Coleoptera)
Genes are placed on KEGG's reference pathway by orthology. The organism may not use every step.

Reaction sequence 1
(1) beta-D-Glucose 6-phosphate <=> D-Glucono-1,5-lactone 6-phosphate. beta-D-Glucose 6-phosphate + NADP+ <=> D-Glucono-1,5-lactone 6-phosphate + NADPH + H+ (R02736, EC 1.1.1.363, 1.1.1.49). Catalysed by glucose-6-phosphate 1-dehydrogenase: 123309744, Zw (123321621). Alternatively: beta-D-Glucose 6-phosphate + NAD+ <=> D-Glucono-1,5-lactone 6-phosphate + NADH + H+ (R10907, EC 1.1.1.363). Catalysed by glucose-6-phosphate 1-dehydrogenase: 123309744, Zw.
(2) D-Glucono-1,5-lactone 6-phosphate <=> 6-Phospho-D-gluconate. D-Glucono-1,5-lactone 6-phosphate + H2O <=> 6-Phospho-D-gluconate (R02035, EC 3.1.1.31). Catalysed by 6-phosphogluconolactonase: 123322815.
(3) 6-Phospho-D-gluconate <=> D-Ribulose 5-phosphate. 6-Phospho-D-gluconate + NADP+ <=> D-Ribulose 5-phosphate + CO2 + NADPH + H+ (R01528, EC 1.1.1.44). Catalysed by 6-phosphogluconate dehydrogenase: 123312498. Alternatively: 6-Phospho-D-gluconate + NAD+ <=> D-Ribulose 5-phosphate + CO2 + NADH + H+ (R10221, EC 1.1.1.343). Catalysed by 6-phosphogluconate dehydrogenase: 123312498.
(4) D-Ribulose 5-phosphate <=> D-Xylulose 5-phosphate (R01529, EC 5.1.3.1). Catalysed by ribulose-phosphate 3-epimerase: Rpe (123316711).
(5) From the product of step 3: D-Ribulose 5-phosphate <=> D-Ribose 5-phosphate. D-Ribose 5-phosphate <=> D-Ribulose 5-phosphate (R01056, EC 5.3.1.6). Catalysed by ribose 5-phosphate isomerase A: 123310439.
(6) D-Ribose 5-phosphate + D-Xylulose 5-phosphate <=> Sedoheptulose 7-phosphate + D-Glyceraldehyde 3-phosphate. Sedoheptulose 7-phosphate + D-Glyceraldehyde 3-phosphate <=> D-Ribose 5-phosphate + D-Xylulose 5-phosphate (R01641, EC 2.2.1.1). Catalysed by transketolase: 123318762, 123322190.
(7) Sedoheptulose 7-phosphate + D-Glyceraldehyde 3-phosphate <=> D-Erythrose 4-phosphate + D-Fructose 6-phosphate (R08575, EC 2.2.1.2). Catalysed by transaldolase: 123309078.
(8) D-Erythrose 4-phosphate + D-Xylulose 5-phosphate <=> D-Fructose 6-phosphate + D-Glyceraldehyde 3-phosphate. D-Fructose 6-phosphate + D-Glyceraldehyde 3-phosphate <=> D-Erythrose 4-phosphate + D-Xylulose 5-phosphate (R01067, EC 2.2.1.1). Catalysed by transketolase: 123318762, 123322190.
(9) D-Fructose 6-phosphate <=> alpha-D-Glucose 6-phosphate. alpha-D-Glucose 6-phosphate <=> D-Fructose 6-phosphate (R13199, EC 5.3.1.9). Catalysed by glucose-6-phosphate isomerase: 123308680.
(10) alpha-D-Glucose 6-phosphate <=> beta-D-Glucose 6-phosphate (R02739, EC 5.1.3.15, 5.3.1.9). Catalysed by glucose-6-phosphate 1-epimerase: 123321792; glucose-6-phosphate isomerase: 123308680.

Reaction sequence 2 (genes listed for only part of it)
(1) CO2 + D-Ribulose 1,5-bisphosphate <=> 3-Phospho-D-glycerate. Reaction R00024. No gene is listed for this step.
(2) 3-Phospho-D-glycerate <=> 3-Phospho-D-glyceroyl phosphate. ATP + 3-Phospho-D-glycerate <=> ADP + 3-Phospho-D-glyceroyl phosphate (R01512, EC 2.7.2.3). Catalysed by phosphoglycerate kinase: 123320722.
(3) 3-Phospho-D-glyceroyl phosphate <=> D-Glyceraldehyde 3-phosphate. D-Glyceraldehyde 3-phosphate + Orthophosphate + NAD+ <=> 3-Phospho-D-glyceroyl phosphate + NADH + H+ (R01061, EC 1.2.1.12). Catalysed by glyceraldehyde 3-phosphate dehydrogenase (phosphorylating): 123316488, 123317385.
(4) D-Glyceraldehyde 3-phosphate <=> Glycerone phosphate (R01015, EC 5.3.1.1). Catalysed by triosephosphate isomerase (TIM): Tpi (123310005), 123311449.
(5) D-Glyceraldehyde 3-phosphate + Glycerone phosphate <=> D-Fructose 1,6-bisphosphate. D-Fructose 1,6-bisphosphate <=> Glycerone phosphate + D-Glyceraldehyde 3-phosphate (R01068, EC 4.1.2.13). Catalysed by fructose-bisphosphate aldolase, class I: 123319999, 123320002.
(6) D-Fructose 1,6-bisphosphate <=> D-Fructose 6-phosphate. D-Fructose 1,6-bisphosphate + H2O <=> D-Fructose 6-phosphate + Orthophosphate (R00762, EC 3.1.3.11). Catalysed by fructose-1,6-bisphosphatase I: 123319484.
(7) D-Fructose 6-phosphate + D-Glyceraldehyde 3-phosphate <=> D-Erythrose 4-phosphate + D-Xylulose 5-phosphate. Reaction R01067 (123318762, 123322190), as in step 8 of reaction sequence 1.
(8) D-Erythrose 4-phosphate + Glycerone phosphate <=> Sedoheptulose 1,7-bisphosphate. Sedoheptulose 1,7-bisphosphate <=> Glycerone phosphate + D-Erythrose 4-phosphate (R01829, EC 4.1.2.13). Catalysed by fructose-bisphosphate aldolase, class I: 123319999, 123320002.
(9) From the product of step 7: D-Erythrose 4-phosphate + D-Fructose 6-phosphate <=> Sedoheptulose 7-phosphate + D-Glyceraldehyde 3-phosphate. Reaction R08575 (123309078), as in step 7 of reaction sequence 1.
(10) From the product of step 8: Sedoheptulose 1,7-bisphosphate <=> Sedoheptulose 7-phosphate. Reaction R01845. No gene is listed for this step.
(11) Sedoheptulose 7-phosphate + D-Glyceraldehyde 3-phosphate <=> D-Ribose 5-phosphate + D-Xylulose 5-phosphate. Reaction R01641 (123318762, 123322190), as in step 6 of reaction sequence 1.
(12) D-Ribose 5-phosphate <=> D-Ribulose 5-phosphate. Reaction R01056 (123310439), as in step 5 of reaction sequence 1.
(13) From the product of step 11: D-Xylulose 5-phosphate <=> D-Ribulose 5-phosphate. Reaction R01529 (Rpe), as in step 4 of reaction sequence 1.
(14) D-Ribulose 5-phosphate <=> D-Ribulose 1,5-bisphosphate. Reaction R01523. No gene is listed for this step.

Further reactions
Acetyl-CoA <=> Malonyl-CoA. ATP + Acetyl-CoA + HCO3- <=> ADP + Orthophosphate + Malonyl-CoA (R00742, EC 6.4.1.2). Catalysed by acetyl-CoA carboxylase / biotin carboxylase 1: 123319781.
3-Hydroxypropionyl-CoA <=> Propenoyl-CoA. 3-Hydroxypropionyl-CoA <=> Propenoyl-CoA + H2O (R03045, EC 4.2.1.17). Catalysed by enoyl-CoA hydratase: Echs1 (123317048); enoyl-CoA hydratase / long-chain 3-hydroxyacyl-CoA dehydrogenase: Mtpalpha (123312294).
Propanoyl-CoA <=> (S)-Methylmalonyl-CoA. ATP + Propanoyl-CoA + HCO3- <=> ADP + Orthophosphate + (S)-Methylmalonyl-CoA (R01859, EC 6.4.1.3). Catalysed by propionyl-CoA carboxylase alpha subunit: 123311517; propionyl-CoA carboxylase beta subunit: 123311203.
Succinate <=> Fumarate. Quinone + Succinate <=> Hydroquinone + Fumarate (R02164, EC 1.3.5.1). Catalysed by succinate dehydrogenase (ubiquinone) flavoprotein subunit: SdhA (123316664); succinate dehydrogenase (ubiquinone) iron-sulfur subunit: SdhB (123313447); succinate dehydrogenase (ubiquinone) cytochrome b560 subunit: 123315777, 123318682; succinate dehydrogenase (ubiquinone) membrane anchor subunit: SdhD (123307464).
Fumarate <=> (S)-Malate. (S)-Malate <=> Fumarate + H2O (R01082, EC 4.2.1.2). Catalysed by fumarate hydratase, class II: 123310791.
Crotonoyl-CoA <=> (S)-3-Hydroxybutanoyl-CoA. (S)-3-Hydroxybutanoyl-CoA <=> Crotonoyl-CoA + H2O (R03026, EC 4.2.1.17). Catalysed by enoyl-CoA hydratase: Echs1; enoyl-CoA hydratase / long-chain 3-hydroxyacyl-CoA dehydrogenase: Mtpalpha.
(S)-3-Hydroxybutanoyl-CoA <=> Acetoacetyl-CoA. (S)-3-Hydroxybutanoyl-CoA + NAD+ <=> Acetoacetyl-CoA + NADH + H+ (R01975, EC 1.1.1.35). Catalysed by 3-hydroxyacyl-CoA dehydrogenase: 123318026, 123318027.
Acetoacetyl-CoA <=> Acetyl-CoA. 2 Acetyl-CoA <=> CoA + Acetoacetyl-CoA (R00238, EC 2.3.1.9). Catalysed by acetyl-CoA C-acetyltransferase: 123315605, 123316133.
Pyruvate <=> Oxaloacetate. ATP + Pyruvate + HCO3- <=> ADP + Orthophosphate + Oxaloacetate (R00344, EC 6.4.1.1). Catalysed by pyruvate carboxylase: 123309120.
Oxaloacetate <=> (S)-Malate. (S)-Malate + NAD+ <=> Oxaloacetate + NADH + H+ (R00342, EC 1.1.1.37). Catalysed by malate dehydrogenase: Mdh1 (123309893); malate dehydrogenase: 123309688, 123314504, 123317093, Mdh2 (123320086).
2-Oxoglutarate <=> Isocitrate. Isocitrate + NADP+ <=> 2-Oxoglutarate + CO2 + NADPH + H+ (R00267, EC 1.1.1.42). Catalysed by isocitrate dehydrogenase: 123310978, Idh (123313432), 123313889.
Isocitrate <=> cis-Aconitate. Isocitrate <=> cis-Aconitate + H2O (R01900, EC 4.2.1.3). Catalysed by aconitate hydratase: 123311993, 123312496, 123318049.
cis-Aconitate <=> Citrate. Citrate <=> cis-Aconitate + H2O (R01325, EC 4.2.1.3). Catalysed by aconitate hydratase: 123311993, 123312496, 123318049.
Citrate <=> Acetyl-CoA. ATP + Citrate + CoA <=> ADP + Orthophosphate + Acetyl-CoA + Oxaloacetate (R00352, EC 2.3.3.8). Catalysed by ATP citrate (pro-S)-lyase: 123319914.
Oxaloacetate + Acetyl-CoA <=> Citrate. Citrate + CoA <=> Acetyl-CoA + H2O + Oxaloacetate (R00351, EC 2.3.3.1). Catalysed by citrate synthase: kdn (123310901).
Isocitrate <=> Oxalosuccinate. Isocitrate + NADP+ <=> Oxalosuccinate + NADPH + H+ (R01899, EC 1.1.1.42). Catalysed by isocitrate dehydrogenase: 123310978, Idh, 123313889.
Oxalosuccinate <=> 2-Oxoglutarate. Oxalosuccinate <=> 2-Oxoglutarate + CO2 (R00268, EC 1.1.1.42). Catalysed by isocitrate dehydrogenase: 123310978, Idh, 123313889.
2-Oxoglutarate <=> L-Glutamate. L-Glutamate + NADP+ + H2O <=> 2-Oxoglutarate + Ammonia + NADPH + H+ (R00248, EC 1.4.1.3). Catalysed by glutamate dehydrogenase (NAD(P)+): 123318364, Gdh (123319223).
Glutaryl-CoA <=> Crotonoyl-CoA. Glutaryl-CoA + Electron-transferring flavoprotein <=> Crotonoyl-CoA + Reduced electron-transferring flavoprotein + CO2 (R02488, EC 1.3.8.6). Catalysed by glutaryl-CoA dehydrogenase: 123315548.
L-2-Aminoadipate <=> 2-Oxoadipate. L-2-Aminoadipate + 2-Oxoglutarate <=> 2-Oxoadipate + L-Glutamate (R01939, EC 2.6.1.39). Catalysed by kynurenine/2-aminoadipate aminotransferase: 123307684.
Glycine <=> L-Serine. 5,10-Methylenetetrahydrofolate + Glycine + H2O <=> Tetrahydrofolate + L-Serine (R00945, EC 2.1.2.1). Catalysed by glycine hydroxymethyltransferase: Shmt (123317347).
Hydroxypyruvate <=> D-Glycerate. D-Glycerate + NAD+ <=> Hydroxypyruvate + NADH + H+ (R01388, EC 1.1.1.81). Catalysed by glyoxylate/hydroxypyruvate reductase: 123317186.
D-Glycerate <=> 2-Phospho-D-glycerate. D-Glycerate + ATP <=> 2-Phospho-D-glycerate + ADP (R08572, EC 2.7.1.165). Catalysed by glycerate 2-kinase: 123309500.
2-Phospho-D-glycerate <=> Phosphoenolpyruvate. 2-Phospho-D-glycerate <=> Phosphoenolpyruvate + H2O (R00658, EC 4.2.1.11). Catalysed by enolase 1/2/3: Eno (123312740).
5-Carboxy-2-pentenoyl-CoA <=> (3S)-3-Hydroxyadipyl-CoA. 5-Carboxy-2-pentenoyl-CoA + H2O <=> (3S)-3-Hydroxyadipyl-CoA (R06942, EC 4.2.1.17). Catalysed by enoyl-CoA hydratase: Echs1; enoyl-CoA hydratase / long-chain 3-hydroxyacyl-CoA dehydrogenase: Mtpalpha.
(3S)-3-Hydroxyadipyl-CoA <=> 3-Oxoadipyl-CoA. (3S)-3-Hydroxyadipyl-CoA + NAD+ <=> 3-Oxoadipyl-CoA + NADH + H+ (R06941, EC 1.1.1.35). Catalysed by 3-hydroxyacyl-CoA dehydrogenase: 123318026, 123318027.
Oxaloacetate <=> L-Aspartate. L-Aspartate + 2-Oxoglutarate <=> Oxaloacetate + L-Glutamate (R00355, EC 2.6.1.1). Catalysed by aspartate aminotransferase, cytoplasmic: Got1 (123311318); aspartate aminotransferase, mitochondrial: Got2 (123312259).
Pyruvate <=> L-Alanine. L-Alanine + 2-Oxoglutarate <=> Pyruvate + L-Glutamate (R00258, EC 2.6.1.2). Catalysed by alanine transaminase: 123314528, 123314693, 123315029, 123315557.
Acetate <=> Acetyl-CoA. ATP + Acetate + CoA <=> AMP + Diphosphate + Acetyl-CoA (R00235, EC 6.2.1.1). Catalysed by acetyl-CoA synthetase: AcCoAS (123314327).
Formate + Tetrahydrofolate <=> 10-Formyltetrahydrofolate. Tetrahydrofolate + Formate + ATP <=> ADP + Orthophosphate + 10-Formyltetrahydrofolate (R00943, EC 6.3.4.3). Catalysed by methylenetetrahydrofolate dehydrogenase (NADP+) / methenyltetrahydrofolate cyclohydrolase / formyltetrahydrofolate synthetase: pug (123306468).
10-Formyltetrahydrofolate <=> 5,10-Methenyltetrahydrofolate. 5,10-Methenyltetrahydrofolate + H2O <=> 10-Formyltetrahydrofolate + H+ (R01655, EC 3.5.4.9). Catalysed by methylenetetrahydrofolate dehydrogenase (NADP+) / methenyltetrahydrofolate cyclohydrolase / formyltetrahydrofolate synthetase: pug.
5,10-Methenyltetrahydrofolate <=> 5,10-Methylenetetrahydrofolate. 5,10-Methylenetetrahydrofolate + NADP+ <=> 5,10-Methenyltetrahydrofolate + NADPH (R01220, EC 1.5.1.5). Catalysed by methylenetetrahydrofolate dehydrogenase (NADP+) / methenyltetrahydrofolate cyclohydrolase / formyltetrahydrofolate synthetase: pug.
(2R)-3-Sulfolactate <=> 3-Sulfopyruvate. (2R)-3-Sulfolactate + NAD+ <=> 3-Sulfopyruvate + NADH + H+ (R07136, EC 1.1.1.37). Catalysed by malate dehydrogenase: Mdh1; malate dehydrogenase: 123309688, 123314504, 123317093, Mdh2.
3-Oxopropanoate <=> Acetyl-CoA. 3-Oxopropanoate + CoA + NAD+ <=> Acetyl-CoA + CO2 + NADH + H+ (R00705, EC 1.2.1.18, 1.2.1.27). Catalysed by malonate-semialdehyde dehydrogenase (acetylating) / methylmalonate-semialdehyde dehydrogenase: 123308975.
3-Oxopropanoate <=> Acetyl-CoA. 3-Oxopropanoate + CoA + NADP+ <=> Acetyl-CoA + CO2 + NADPH + H+ (R00706, EC 1.2.1.18). Catalysed by malonate-semialdehyde dehydrogenase (acetylating) / methylmalonate-semialdehyde dehydrogenase: 123308975.
Glycerone <=> Glycerone phosphate. ATP + Glycerone <=> ADP + Glycerone phosphate (R01011, EC 2.7.1.29). Catalysed by triose/dihydroxyacetone kinase / FAD-AMP lyase (cyclizing): 123316509.
D-Fructose 6-phosphate <=> D-Fructose 1,6-bisphosphate. ATP + D-Fructose 6-phosphate <=> ADP + D-Fructose 1,6-bisphosphate (R00756, EC 2.7.1.11). Catalysed by 6-phosphofructokinase 1: 123315951.
(S)-Malate <=> Pyruvate + CO2. (S)-Malate + NADP+ <=> Pyruvate + CO2 + NADPH + H+ (R00216, EC 1.1.1.40). Catalysed by malate dehydrogenase (oxaloacetate-decarboxylating)(NADP+): Men-b (123314986), 123318440, 123320234.
Sulfate <=> Adenylyl sulfate. ATP + Sulfate <=> Diphosphate + Adenylyl sulfate (R00529, EC 2.7.7.4). Catalysed by 3'-phosphoadenosine 5'-phosphosulfate synthase: 123310609.
Adenylyl sulfate <=> 3'-Phosphoadenylyl sulfate. ATP + Adenylyl sulfate <=> ADP + 3'-Phosphoadenylyl sulfate (R00509, EC 2.7.1.25). Catalysed by 3'-phosphoadenosine 5'-phosphosulfate synthase: 123310609.
Acetaldehyde <=> Acetate. Acetaldehyde + NAD+ + H2O <=> Acetate + NADH + H+ (R00710, EC 1.2.1.3). Catalysed by aldehyde dehydrogenase (NAD+): 123315807, 123318620; aldehyde dehydrogenase family 7 member A1: Aldh7A1 (123315207).
Acetaldehyde <=> Acetate. Acetaldehyde + NADP+ + H2O <=> Acetate + NADPH + H+ (R00711, EC 1.2.1.5). Catalysed by aldehyde dehydrogenase (NAD(P)+): 123316269, 123316270, 123316683, 123317104, 123317120.
Glycolate <=> Glyoxylate. Glycolate + NADP+ <=> Glyoxylate + NADPH + H+ (R00465, EC 1.1.1.79). Catalysed by glyoxylate/hydroxypyruvate reductase: 123317186.
Glycolate <=> Glyoxylate. Glycolate + Oxygen <=> Glyoxylate + Hydrogen peroxide (R00475, EC 1.1.3.15). Catalysed by (S)-2-hydroxy-acid oxidase: 123310979, 123310980.
3-Hydroxypropanoate <=> 3-Oxopropanoate. 3-Hydroxypropanoate + NAD+ <=> 3-Oxopropanoate + NADH + H+ (R01608, EC 1.1.1.59). Catalysed by 3-hydroxyisobutyrate/3-hydroxypropionate dehydrogenase: 123308138.
Succinate <=> Succinyl-CoA. ITP + Succinate + CoA <=> IDP + Orthophosphate + Succinyl-CoA (R00727, EC 6.2.1.4). Catalysed by succinyl-CoA synthetase alpha subunit: 123320836, Scsalpha1 (123321417); succinyl-CoA synthetase beta subunit: ScsbetaA (123310853), ScsbetaG (123321577).
Fumarate + Acetoacetate <=> 4-Fumarylacetoacetate. Acetoacetate + Fumarate <=> 4-Fumarylacetoacetate + H2O (R01364, EC 3.7.1.2). Catalysed by fumarylacetoacetase: Faa (123308046).
Pyruvate <=> Phosphoenolpyruvate. ATP + Pyruvate <=> ADP + Phosphoenolpyruvate (R00200, EC 2.7.1.40). Catalysed by pyruvate kinase: 123314963, 123316132, 123316975.
Pyruvate <=> Acetyl-CoA. Pyruvate + CoA + NAD+ <=> Acetyl-CoA + CO2 + NADH + H+ (R00209, EC 1.2.1.104). Catalysed by pyruvate dehydrogenase E1 component subunit alpha: 123309843, 123315189; pyruvate dehydrogenase E1 component subunit beta: Pdhb (123315169); dihydrolipoyl dehydrogenase: 123312755, 123317064; pyruvate dehydrogenase E2 component (dihydrolipoyllysine-residue acetyltransferase): muc (123317302).
Succinate semialdehyde <=> Succinate. Succinate semialdehyde + NAD+ + H2O <=> Succinate + NADH + H+ (R00713, EC 1.2.1.24). Catalysed by succinate-semialdehyde dehydrogenase: Ssadh (123314687).
Oxaloacetate <=> Phosphoenolpyruvate. GTP + Oxaloacetate <=> GDP + Phosphoenolpyruvate + CO2 (R00431, EC 4.1.1.32). Catalysed by phosphoenolpyruvate carboxykinase (GTP): 123308415.
Oxaloacetate <=> Phosphoenolpyruvate. ITP + Oxaloacetate <=> IDP + Phosphoenolpyruvate + CO2 (R00726, EC 4.1.1.32). Catalysed by phosphoenolpyruvate carboxykinase (GTP): 123308415.
L-Glutamate <=> L-Glutamine. 2 L-Glutamate + NAD+ <=> L-Glutamine + 2-Oxoglutarate + NADH + H+ (R00093, EC 1.4.1.14). Catalysed by glutamate synthase (NADH): 123312571.
L-Glutamate <=> 2-Oxoglutarate. L-Glutamate + NAD+ + H2O <=> 2-Oxoglutarate + Ammonia + NADH + H+ (R00243, EC 1.4.1.3). Catalysed by glutamate dehydrogenase (NAD(P)+): 123318364, Gdh.
2-Oxoglutarate <=> Succinyl-CoA. 2-Oxoglutarate + CoA + NAD+ <=> Succinyl-CoA + CO2 + NADH + H+ (R08549, EC 1.2.1.105). Catalysed by 2-oxoglutarate dehydrogenase E1 component: Nc73EF (123310676), 123310801; dihydrolipoyl dehydrogenase: 123312755, 123317064; 2-oxoglutarate dehydrogenase E2 component (dihydrolipoamide succinyltransferase): 123306470.
L-Glutamate <=> 4-Aminobutanoate. L-Glutamate <=> 4-Aminobutanoate + CO2 (R00261, EC 4.1.1.15). Catalysed by glutamate decarboxylase: 123306908.
4-Aminobutanoate <=> Succinate semialdehyde. 4-Aminobutanoate + 2-Oxoglutarate <=> Succinate semialdehyde + L-Glutamate (R01648, EC 2.6.1.19). Catalysed by 4-aminobutyrate aminotransferase / (S)-3-amino-2-methylpropionate transaminase: 123313191.
L-Glutamate <=> L-Glutamyl-tRNA(Glu). tRNA(Glu) + L-Glutamate + ATP <=> L-Glutamyl-tRNA(Glu) + Diphosphate + AMP (R05578, EC 6.1.1.17). Catalysed by glutamyl-tRNA synthetase: GluRS-m (123311351); bifunctional glutamyl/prolyl-tRNA synthetase: 123308669.
5-Aminolevulinate <=> Porphobilinogen. 2 5-Aminolevulinate <=> Porphobilinogen + 2 H2O (R00036, EC 4.2.1.24). Catalysed by porphobilinogen synthase: 123320728.
Porphobilinogen <=> Hydroxymethylbilane. 4 Porphobilinogen + H2O <=> Hydroxymethylbilane + 4 Ammonia (R00084, EC 2.5.1.61). Catalysed by hydroxymethylbilane synthase: l(3)02640 (123312081).
Hydroxymethylbilane <=> Uroporphyrinogen III. Hydroxymethylbilane <=> Uroporphyrinogen III + H2O (R03165, EC 4.2.1.75). Catalysed by uroporphyrinogen-III synthase: 123313094.
Isocitrate <=> 2-Oxoglutarate. Isocitrate + NAD+ <=> 2-Oxoglutarate + CO2 + NADH + H+ (R00709, EC 1.1.1.41). Catalysed by isocitrate dehydrogenase (NAD+): Idh3b (123313347), Idh3a (123314866), 123319330, 123322086.
3-Phospho-D-glycerate <=> 3-Phosphonooxypyruvate. 3-Phospho-D-glycerate + NAD+ <=> 3-Phosphonooxypyruvate + NADH + H+ (R01513, EC 1.1.1.95). Catalysed by D-3-phosphoglycerate dehydrogenase / 2-oxoglutarate reductase: 123311322.
D-Ribose 5-phosphate <=> 5-Phospho-alpha-D-ribose 1-diphosphate. ATP + D-Ribose 5-phosphate <=> AMP + 5-Phospho-alpha-D-ribose 1-diphosphate (R01049, EC 2.7.6.1). Catalysed by ribose-phosphate pyrophosphokinase: Prps (123313300).
L-2-Aminoadipate 6-semialdehyde <=> L-2-Aminoadipate. L-2-Aminoadipate 6-semialdehyde + NAD+ + H2O <=> L-2-Aminoadipate + NADH + H+ (R03102, EC 1.2.1.31). Catalysed by aldehyde dehydrogenase family 7 member A1: Aldh7A1.
L-2-Aminoadipate 6-semialdehyde <=> L-2-Aminoadipate. L-2-Aminoadipate 6-semialdehyde + NADP+ + H2O <=> L-2-Aminoadipate + NADPH + H+ (R03103, EC 1.2.1.31). Catalysed by aldehyde dehydrogenase family 7 member A1: Aldh7A1.
L-Serine <=> 5,10-Methylenetetrahydromethanopterin. L-Serine + 5,6,7,8-Tetrahydromethanopterin <=> 5,10-Methylenetetrahydromethanopterin + Glycine + H2O (R09099, EC 2.1.2.1). Catalysed by glycine hydroxymethyltransferase: Shmt.
2-Phospho-D-glycerate <=> 3-Phospho-D-glycerate (R01518, EC 5.4.2.11). Catalysed by 2,3-bisphosphoglycerate-dependent phosphoglycerate mutase: 123307949, 123315177.
alpha-D-Glucose 6-phosphate <=> beta-D-Fructose 6-phosphate (R02740, EC 5.3.1.9). Catalysed by glucose-6-phosphate isomerase: 123308680.
Homogentisate <=> 4-Maleylacetoacetate. Homogentisate + Oxygen <=> 4-Maleylacetoacetate (R02519, EC 1.13.11.5). Catalysed by homogentisate 1,2-dioxygenase: 123316318.
4-Maleylacetoacetate <=> 4-Fumarylacetoacetate (R03181, EC 5.2.1.2). Catalysed by maleylacetoacetate isomerase: 123308503.
S-(Hydroxymethyl)glutathione <=> S-Formylglutathione. S-(Hydroxymethyl)glutathione + NAD+ <=> S-Formylglutathione + NADH + H+ (R06983, EC 1.1.1.284). Catalysed by S-(hydroxymethyl)glutathione dehydrogenase / alcohol dehydrogenase: Fdh (123307937).
S-Formylglutathione <=> Formate. S-Formylglutathione + H2O <=> Formate + Glutathione (R00527, EC 3.1.2.12). Catalysed by S-formylglutathione hydrolase: 123311174.
Xanthine <=> Urate. Xanthine + NAD+ + H2O <=> Urate + NADH + H+ (R02103, EC 1.17.1.4). Catalysed by xanthine dehydrogenase/oxidase: ry (123314351), 123322847, 123322850.
Ammonia <=> L-Glutamine. ATP + L-Glutamate + Ammonia <=> ADP + Orthophosphate + L-Glutamine (R00253, EC 6.3.1.2). Catalysed by glutamine synthetase: 123314073.
3'-Phosphoadenylyl sulfate <=> Adenylyl sulfate. 3'-Phosphoadenylyl sulfate + H2O <=> Adenylyl sulfate + Orthophosphate (R00508, EC 3.1.3.7). Catalysed by 3'(2'), 5'-bisphosphate nucleotidase: 123308171; Golgi-resident PAP phosphatase: 123312984.
Sulfite <=> Sulfate. Sulfite + Oxygen + H2O <=> Sulfate + Hydrogen peroxide (R00533, EC 1.8.3.1). Catalysed by sulfite oxidase: 123315853, 123320857.
Hydrogen sulfide <=> S-Sulfanylglutathione. Hydrogen sulfide + Glutathione + Quinone <=> S-Sulfanylglutathione + Hydroquinone (R11929, EC 1.8.5.8). Catalysed by eukaryotic sulfide quinone oxidoreductase: Sqor (123306486).
S-Sulfanylglutathione <=> Sulfite. S-Sulfanylglutathione + Oxygen + H2O <=> Glutathione + Sulfite (R08678, EC 1.13.11.18). Catalysed by sulfur dioxygenase: sprt (123314253), 123315461.
Methanethiol <=> Hydrogen sulfide. Methanethiol + Oxygen + H2O <=> Hydrogen sulfide + Formaldehyde + Hydrogen peroxide (R01851, EC 1.8.3.4). Catalysed by methanethiol oxidase: 123309132.
D-Glucose 1-phosphate <=> UDP-glucose. UTP + D-Glucose 1-phosphate <=> Diphosphate + UDP-glucose (R00289, EC 2.7.7.9). Catalysed by UTP--glucose-1-phosphate uridylyltransferase: 123306315.
UDP-glucose <=> UDP-glucuronate. UDP-glucose + H2O + 2 NAD+ <=> UDP-glucuronate + 2 NADH + 2 H+ (R00286, EC 1.1.1.22). Catalysed by UDPglucose 6-dehydrogenase: sgl (123312070).
O-Phospho-L-serine <=> L-Serine. O-Phospho-L-serine + H2O <=> L-Serine + Orthophosphate (R00582, EC 3.1.3.3). Catalysed by phosphoserine phosphatase: 123315080.
Ethanol <=> Acetaldehyde. Ethanol + NADP+ <=> Acetaldehyde + NADPH + H+ (R00746, EC 1.1.1.2). Catalysed by alcohol dehydrogenase (NADP+): 123306522, 123307820, 123307821, 123309326, 123317903.
Ethanol <=> Acetaldehyde. Ethanol + NAD+ <=> Acetaldehyde + NADH + H+ (R00754, EC 1.1.1.1). Catalysed by S-(hydroxymethyl)glutathione dehydrogenase / alcohol dehydrogenase: Fdh.
D-Fructose 1-phosphate <=> Glycerone phosphate. D-Fructose 1-phosphate <=> Glycerone phosphate + D-Glyceraldehyde (R02568, EC 4.1.2.13). Catalysed by fructose-bisphosphate aldolase, class I: 123319999, 123320002.
alpha-D-Glucose <=> beta-D-Glucose (R01602, EC 5.1.3.3). Catalysed by aldose 1-epimerase: 123309755, 123310570, 123316834.
D-Glucono-1,5-lactone <=> D-Gluconic acid. D-Glucono-1,5-lactone + H2O <=> D-Gluconic acid (R01519, EC 3.1.1.17). Catalysed by gluconolactonase: 123311997, 123315144.
beta-D-Glucose <=> beta-D-Glucose 6-phosphate. ATP + beta-D-Glucose <=> ADP + beta-D-Glucose 6-phosphate (R01600, EC 2.7.1.1). Catalysed by hexokinase: 123312220, 123314801, 123314802, 123315721.
alpha-D-Glucose <=> alpha-D-Glucose 6-phosphate. ATP + alpha-D-Glucose <=> ADP + alpha-D-Glucose 6-phosphate (R01786, EC 2.7.1.1). Catalysed by hexokinase: 123312220, 123314801, 123314802, 123315721.
D-Glucose 1-phosphate <=> alpha-D-Glucose 6-phosphate (R00959, EC 5.4.2.2). Catalysed by phosphoglucomutase: Pgm1 (123320237); phosphoglucomutase / phosphopentomutase: 123312880.
Butanoyl-CoA <=> Crotonoyl-CoA. Butanoyl-CoA + FAD <=> FADH2 + Crotonoyl-CoA (R01175, EC 1.3.8.1). Catalysed by butyryl-CoA dehydrogenase: 123316587, Arc42 (123320175).
Benzoyl phosphate <=> Benzoate. Benzoyl phosphate + H2O <=> Benzoate + Orthophosphate (R01421, EC 3.6.1.7). Catalysed by acylphosphatase: 123308168, 123308169, 123313593.
Pyridoxamine <=> Pyridoxal. Pyridoxamine + H2O + Oxygen <=> Pyridoxal + Ammonia + Hydrogen peroxide (R01710, EC 1.4.3.5). Catalysed by pyridoxamine 5'-phosphate oxidase: 123316053.
Pyridoxine <=> Pyridoxal. Pyridoxine + Oxygen <=> Pyridoxal + Hydrogen peroxide (R01711, EC 1.4.3.5). Catalysed by pyridoxamine 5'-phosphate oxidase: 123316053.
L-Threonine <=> Glycine. L-Threonine <=> Glycine + Acetaldehyde (R00751, EC 4.1.2.48). Catalysed by threonine aldolase: 123317237.
(S)-Lactate <=> Pyruvate. (S)-Lactate + NAD+ <=> Pyruvate + NADH + H+ (R00703, EC 1.1.1.27). Catalysed by L-lactate dehydrogenase: 123315428, 123320603, 123320605, 123322607.
epsilon-Caprolactone <=> 6-Hydroxyhexanoic acid. epsilon-Caprolactone + H2O <=> 6-Hydroxyhexanoic acid (R03751, EC 3.1.1.17). Catalysed by gluconolactonase: 123311997, 123315144.
6-Hydroxyhexanoic acid <=> Adipate semialdehyde. 6-Hydroxyhexanoic acid + NADP+ <=> Adipate semialdehyde + NADPH + H+ (R05231, EC 1.1.1.2). Catalysed by alcohol dehydrogenase (NADP+): 123306522, 123307820, 123307821, 123309326, 123317903.
3-Hydroxy-3-(4-methylpent-3-en-1-yl)glutaryl-CoA <=> 7-Methyl-3-oxo-6-octenoyl-CoA. 3-Hydroxy-3-(4-methylpent-3-en-1-yl)glutaryl-CoA <=> 7-Methyl-3-oxo-6-octenoyl-CoA + Acetate (R08090, EC 4.1.3.4). Catalysed by hydroxymethylglutaryl-CoA lyase: 123321789.
3-Hydroxy-5-methylhex-4-enoyl-CoA <=> 5-Methyl-3-oxo-4-hexenoyl-CoA. 3-Hydroxy-5-methylhex-4-enoyl-CoA + NAD+ <=> 5-Methyl-3-oxo-4-hexenoyl-CoA + NADH + H+ (R08094, EC 1.1.1.35). Catalysed by 3-hydroxyacyl-CoA dehydrogenase: 123318026, 123318027.
O-Phospho-L-serine <=> 3-Phosphonooxypyruvate. O-Phospho-L-serine + 2-Oxoglutarate <=> 3-Phosphonooxypyruvate + L-Glutamate (R04173, EC 2.6.1.52). Catalysed by phosphoserine aminotransferase: 123316134.
Chloroacetaldehyde <=> Chloroacetic acid. Chloroacetaldehyde + NAD+ + H2O <=> Chloroacetic acid + NADH + H+ (R05286, EC 1.2.1.3). Catalysed by aldehyde dehydrogenase (NAD+): 123315807, 123318620.
trans-3-Chloro-2-propene-1-ol <=> trans-3-Chloroallyl aldehyde. trans-3-Chloro-2-propene-1-ol + NAD+ <=> trans-3-Chloroallyl aldehyde + NADH + H+ (R05233, EC 1.1.1.1). Catalysed by S-(hydroxymethyl)glutathione dehydrogenase / alcohol dehydrogenase: Fdh.
trans-3-Chloroallyl aldehyde <=> trans-3-Chloroacrylic acid. trans-3-Chloroallyl aldehyde + H2O <=> trans-3-Chloroacrylic acid + 2 H+ (R05237, EC 1.2.1.3). Catalysed by aldehyde dehydrogenase (NAD+): 123315807, 123318620.
cis-3-Chloro-2-propene-1-ol <=> cis-3-Chloroallyl aldehyde. cis-3-Chloro-2-propene-1-ol + NAD+ <=> cis-3-Chloroallyl aldehyde + NADH + H+ (R05234, EC 1.1.1.1). Catalysed by S-(hydroxymethyl)glutathione dehydrogenase / alcohol dehydrogenase: Fdh.
cis-3-Chloroallyl aldehyde <=> cis-3-Chloroacrylic acid. cis-3-Chloroallyl aldehyde + H2O <=> cis-3-Chloroacrylic acid + 2 H+ (R05238, EC 1.2.1.3). Catalysed by aldehyde dehydrogenase (NAD+): 123315807, 123318620.
Phenylacetaldehyde <=> Phenylacetic acid. Phenylacetaldehyde + NAD+ + H2O <=> Phenylacetic acid + NADH + H+ (R02536, EC 1.2.1.5). Catalysed by aldehyde dehydrogenase (NAD(P)+): 123316269, 123316270, 123316683, 123317104, 123317120.
Phenylacetaldehyde <=> Phenylacetic acid. Phenylacetaldehyde + NADP+ + H2O <=> Phenylacetic acid + NADPH + H+ (R02537, EC 1.2.1.5). Catalysed by aldehyde dehydrogenase (NAD(P)+): 123316269, 123316270, 123316683, 123317104, 123317120.
1-Hydroxymethylnaphthalene <=> 1-Naphthaldehyde. 1-Hydroxymethylnaphthalene + NAD+ <=> 1-Naphthaldehyde + NADH + H+ (R06917, EC 1.1.1.1). Catalysed by S-(hydroxymethyl)glutathione dehydrogenase / alcohol dehydrogenase: Fdh.
(2-Naphthyl)methanol <=> 2-Naphthaldehyde. (2-Naphthyl)methanol + NAD+ <=> 2-Naphthaldehyde + NADH + H+ (R06927, EC 1.1.1.1). Catalysed by S-(hydroxymethyl)glutathione dehydrogenase / alcohol dehydrogenase: Fdh.
L-Fuconate <=> 2-Dehydro-3-deoxy-L-fuconate. L-Fuconate <=> 2-Dehydro-3-deoxy-L-fuconate + H2O (R03688, EC 4.2.1.68). Catalysed by L-fuconate dehydratase: 123313044.

Other genes on the map
123316582: alpha-methylacyl-CoA racemase [K01796; EC 5.1.99.4]

The pathway described above: Microbial metabolism in diverse environments - Coccinella septempunctata (seven-spotted ladybird)
KEGG pathway cset01120
Class: Pathway map

Modules complete in this genome
Pentose phosphate pathway (Pentose phosphate cycle) (M00004)
Pentose phosphate pathway, oxidative phase, glucose-6P => ribulose-5P (M00006)
Pentose phosphate pathway, non-oxidative phase, fructose-6P => ribose-5P (M00007)
